miBC2022_Adlercreutzia_aquisgranensis_DSM108611-draft (thh32/MiMiC2): nitrate reduction II (assimilatory)
Organism: an organism or community that the file does not name
3 reactions and 1 gene.

1. L-Glutamate:ammonia ligase (ADP-forming), EC 6.3.1.2
   ATP + L-Glutamate + NH3 -> H+ + ADP + Phosphate + L-Glutamine  (cytosol)
   Genes: NODE_9_length_137209_cov_376.692982_120506_121828
   KEGG R00253; MetaNetX MNXR100024

2. glutamine synthetase, putative, EC 6.3.1.2
   ATP + NH3 + Undecaprenyl-diphospho-N-acetylmuramoyl-(N-acetylglucosamine)-L-alanyl-D-glutamyl-L-lysyl-D-alanyl-D-alanine -> H+ + ADP + Phosphate + Undecaprenyl-diphospho-N-acetylmuramoyl-(N-acetylglucosamine)-L-alanyl-D-glutaminyl-L-lysyl-D-alanyl-D-alanine  (cytosol)
   Genes: NODE_9_length_137209_cov_376.692982_120506_121828

3. glutamine synthetase, putative, EC 6.3.1.2
   ATP + NH3 + Undecaprenyl-diphospho-N-acetylmuramoyl--N-acetylglucosamine-L-ala-D-glu-meso-2-6-diaminopimeloyl-D-ala-D-ala -> H+ + ADP + Phosphate + Undecaprenyl-diphospho-N-acetylmuramoyl-(N-acetylglucosamine)-L-alanyl-D-glutaminyl-meso-2,6-diaminopimeloyl-D-alanyl-D-alanine  (cytosol)
   Genes: NODE_9_length_137209_cov_376.692982_120506_121828